Metabolic pathways - Bacillus subtilis XF-1 (part 2 of 7)
KEGG pathway bsx01100
Organism: Bacillus subtilis XF-1 (Prokaryotes > Bacteria > Bacilli > Bacillus)
Projected from a reference pathway through KEGG orthologs, so not all of it need apply to this organism.

[C5 isoprenoid biosynthesis, non-mevalonate pathway (module M00096, complete in this genome)]
(3) 2-C-Methyl-D-erythritol 4-phosphate <=> 4-(Cytidine 5'-diphospho)-2-C-methyl-D-erythritol. 2-C-Methyl-D-erythritol 4-phosphate + CTP <=> 4-(Cytidine 5'-diphospho)-2-C-methyl-D-erythritol + Diphosphate (R05633, EC 2.7.7.60). Catalysed by 2-C-methyl-D-erythritol 4-phosphate cytidylyltransferase: ispD (C663_0092).
(4) 4-(Cytidine 5'-diphospho)-2-C-methyl-D-erythritol <=> 2-Phospho-4-(cytidine 5'-diphospho)-2-C-methyl-D-erythritol. 4-(Cytidine 5'-diphospho)-2-C-methyl-D-erythritol + ATP <=> 2-Phospho-4-(cytidine 5'-diphospho)-2-C-methyl-D-erythritol + ADP (R05634, EC 2.7.1.148). Catalysed by 4-diphosphocytidyl-2-C-methyl-D-erythritol kinase: ispE (C663_0047).
(5) 2-Phospho-4-(cytidine 5'-diphospho)-2-C-methyl-D-erythritol <=> 2-C-Methyl-D-erythritol 2,4-cyclodiphosphate. 2-Phospho-4-(cytidine 5'-diphospho)-2-C-methyl-D-erythritol <=> 2-C-Methyl-D-erythritol 2,4-cyclodiphosphate + CMP (R05637, EC 4.6.1.12). Catalysed by 2-C-methyl-D-erythritol 2,4-cyclodiphosphate synthase: ispF (C663_0093).
(6) 2-C-Methyl-D-erythritol 2,4-cyclodiphosphate <=> 1-Hydroxy-2-methyl-2-butenyl 4-diphosphate. 2-C-Methyl-D-erythritol 2,4-cyclodiphosphate + 2 Reduced ferredoxin <=> 1-Hydroxy-2-methyl-2-butenyl 4-diphosphate + H2O + 2 Oxidized ferredoxin (R08689, EC 1.17.7.1). Catalysed by (E)-4-hydroxy-3-methylbut-2-enyl-diphosphate synthase: ispG (C663_2389). Alternatively: 1-Hydroxy-2-methyl-2-butenyl 4-diphosphate + H2O + Oxidized flavodoxin <=> 2-C-Methyl-D-erythritol 2,4-cyclodiphosphate + Reduced flavodoxin (R10859, EC 1.17.7.3). Catalysed by (E)-4-hydroxy-3-methylbut-2-enyl-diphosphate synthase: ispG.
(7) 1-Hydroxy-2-methyl-2-butenyl 4-diphosphate <=> Isopentenyl diphosphate. 1-Hydroxy-2-methyl-2-butenyl 4-diphosphate + 2 Reduced ferredoxin + 2 H+ <=> Isopentenyl diphosphate + 2 Oxidized ferredoxin + H2O (R05884, EC 1.17.7.4). Catalysed by 4-hydroxy-3-methylbut-2-en-1-yl diphosphate reductase: ispH (C663_2398).
(8) Isopentenyl diphosphate <=> Dimethylallyl diphosphate (R01123, EC 5.3.3.2). Catalysed by isopentenyl-diphosphate Delta-isomerase: fni (C663_2162).

[Heme biosynthesis, bacteria, glutamyl-tRNA => coproporphyrin III => heme (module M00926, complete in this genome)]
(1) L-Glutamyl-tRNA(Glu) <=> (S)-4-Amino-5-oxopentanoate. L-Glutamyl-tRNA(Glu) + NADPH + H+ <=> (S)-4-Amino-5-oxopentanoate + tRNA(Glu) + NADP+ (R04109, EC 1.2.1.70). Catalysed by glutamyl-tRNA reductase: hemA (C663_2660).
(2) (S)-4-Amino-5-oxopentanoate <=> 5-Aminolevulinate. 5-Aminolevulinate <=> (S)-4-Amino-5-oxopentanoate (R02272, EC 5.4.3.8). Catalysed by glutamate-1-semialdehyde 2,1-aminomutase: gsaB (C663_0893), C663_2655.
(3) 5-Aminolevulinate <=> Porphobilinogen. 2 5-Aminolevulinate <=> Porphobilinogen + 2 H2O (R00036, EC 4.2.1.24). Catalysed by porphobilinogen synthase: hemB (C663_2656).
(4) Porphobilinogen <=> Hydroxymethylbilane. 4 Porphobilinogen + H2O <=> Hydroxymethylbilane + 4 Ammonia (R00084, EC 2.5.1.61). Catalysed by hydroxymethylbilane synthase: hemC (C663_2658).
(5) Hydroxymethylbilane <=> Uroporphyrinogen III. Hydroxymethylbilane <=> Uroporphyrinogen III + H2O (R03165, EC 4.2.1.75). Catalysed by uroporphyrinogen-III synthase: yjjA (C663_1255); uroporphyrinogen III methyltransferase / synthase: nasF (C663_0318).
(6) Uroporphyrinogen III <=> Coproporphyrinogen III. Uroporphyrinogen III <=> Coproporphyrinogen III + 4 CO2 (R03197, EC 4.1.1.37). Catalysed by uroporphyrinogen decarboxylase: hemE (C663_1036).
(7) Coproporphyrinogen III <=> Coproporphyrin III. Coproporphyrinogen III + 3 Oxygen <=> Coproporphyrin III + 3 Hydrogen peroxide (R04178, EC 1.3.3.15). Catalysed by protoporphyrinogen/coproporphyrinogen III oxidase: hemY (C663_1038).
(8) Coproporphyrin III <=> Fe-coproporphyrin III. Fe-coproporphyrin III + 2 H+ <=> Coproporphyrin III + Fe2+ (R11329, EC 4.99.1.9). Catalysed by protoporphyrin/coproporphyrin ferrochelatase: hemH (C663_1037).
(9) Fe-coproporphyrin III <=> Heme. Fe-coproporphyrin III + 2 Hydrogen peroxide <=> Heme + 2 CO2 + 4 H2O (R11522, EC 1.3.98.5). Catalysed by hydrogen peroxide-dependent heme synthase: ywfI (C663_3672).

[Thiamine biosynthesis, prokaryotes, AIR (+ DXP/glycine) => TMP/TPP (module M00895, complete in this genome)]
(1) Sulfur-carrier protein <=> Adenylyl-[sulfur-carrier protein]. Sulfur-carrier protein + ATP <=> Adenylyl-[sulfur-carrier protein] + Diphosphate (R07459, EC 2.7.7.73). Catalysed by sulfur carrier protein ThiS adenylyltransferase: thiF (C663_1198).
(2) Adenylyl-[sulfur-carrier protein] <=> Thiocarboxy-[sulfur-carrier protein]. [Enzyme]-S-sulfanylcysteine + Adenylyl-[sulfur-carrier protein] + Reduced acceptor <=> AMP + Thiocarboxy-[sulfur-carrier protein] + [Enzyme]-cysteine + Acceptor (R07461, EC 2.8.1.4). Catalysed by tRNA uracil 4-sulfurtransferase: thiI (C663_2804).
(3) New starting compound: Glycine <=> Iminoglycine. Glycine + Oxygen <=> Iminoglycine + Hydrogen peroxide (R07463, EC 1.4.3.19). Catalysed by glycine oxidase: goxB (C663_1195).
(4) 1-Deoxy-D-xylulose 5-phosphate + Iminoglycine + Thiocarboxy-[sulfur-carrier protein] <=> 2-[(2R,5Z)-2-Carboxy-4-methylthiazol-5(2H)-ylidene]ethyl phosphate. 1-Deoxy-D-xylulose 5-phosphate + Iminoglycine + Thiocarboxy-[sulfur-carrier protein] <=> 2-[(2R,5Z)-2-Carboxy-4-methylthiazol-5(2H)-ylidene]ethyl phosphate + Sulfur-carrier protein + 2 H2O (R10247, EC 2.8.1.10). Catalysed by thiazole synthase: thiG (C663_1197).
(5) 2-[(2R,5Z)-2-Carboxy-4-methylthiazol-5(2H)-ylidene]ethyl phosphate <=> 2-(2-Carboxy-4-methylthiazol-5-yl)ethyl phosphate (R09977, EC 5.3.99.10). Catalysed by thiazole tautomerase (transcriptional regulator TenI): tenI (C663_1194).
(6) New starting compound: Aminoimidazole ribotide <=> 4-Amino-2-methyl-5-(phosphooxymethyl)pyrimidine. Aminoimidazole ribotide + S-Adenosyl-L-methionine <=> 4-Amino-2-methyl-5-(phosphooxymethyl)pyrimidine + 5'-Deoxyadenosine + L-Methionine + Formate + CO (R03472, EC 4.1.99.17). Catalysed by phosphomethylpyrimidine synthase: thiC (C663_0902).
(7) 4-Amino-2-methyl-5-(phosphooxymethyl)pyrimidine <=> 4-Amino-5-hydroxymethyl-2-methylpyrimidine diphosphate. ATP + 4-Amino-2-methyl-5-(phosphooxymethyl)pyrimidine <=> ADP + 4-Amino-5-hydroxymethyl-2-methylpyrimidine diphosphate (R04509, EC 2.7.4.7). Catalysed by hydroxymethylpyrimidine/phosphomethylpyrimidine kinase: thiD (C663_1199).
(8) 4-Amino-5-hydroxymethyl-2-methylpyrimidine diphosphate + 2-(2-Carboxy-4-methylthiazol-5-yl)ethyl phosphate <=> Thiamin monophosphate. 4-Amino-5-hydroxymethyl-2-methylpyrimidine diphosphate + 2-(2-Carboxy-4-methylthiazol-5-yl)ethyl phosphate <=> Thiamin monophosphate + Diphosphate + CO2 (R10712, EC 2.5.1.3). Catalysed by thiamine-phosphate pyrophosphorylase: C663_3737.
(9) Thiamin monophosphate <=> Thiamin diphosphate. ATP + Thiamin monophosphate <=> ADP + Thiamin diphosphate (R00617, EC 2.7.4.16). Catalysed by thiamine-monophosphate kinase: thiL (C663_0573).

[Deoxyribonucleotide biosynthesis, ADP/GDP/CDP/UDP => dATP/dGTP/dCTP/dUTP (module M00053, complete in this genome)]
(1) ADP <=> dADP. dADP + Thioredoxin disulfide + H2O <=> Thioredoxin + ADP (R02017, EC 1.17.4.1). Catalysed by ribonucleoside-diphosphate reductase alpha chain: nrdE (C663_1787); ribonucleoside-diphosphate reductase beta chain: nrdF (C663_1788).
(2) dADP <=> dATP. ATP + dADP <=> ADP + dATP (R01137, EC 2.7.4.6). Catalysed by nucleoside-diphosphate kinase: ndk (C663_2146).
(3) New starting compound: GDP <=> dGDP. dGDP + Thioredoxin disulfide + H2O <=> GDP + Thioredoxin (R02019, EC 1.17.4.1). Catalysed by ribonucleoside-diphosphate reductase alpha chain: nrdE; ribonucleoside-diphosphate reductase beta chain: nrdF.
(4) dGDP <=> dGTP. ATP + dGDP <=> ADP + dGTP (R01857, EC 2.7.4.6). Catalysed by nucleoside-diphosphate kinase: ndk.
(5) New starting compound: CDP <=> dCDP. dCDP + Thioredoxin disulfide + H2O <=> Thioredoxin + CDP (R02024, EC 1.17.4.1). Catalysed by ribonucleoside-diphosphate reductase alpha chain: nrdE; ribonucleoside-diphosphate reductase beta chain: nrdF.
(6) dCDP <=> dCTP. ATP + dCDP <=> ADP + dCTP (R02326, EC 2.7.4.6). Catalysed by nucleoside-diphosphate kinase: ndk.
(7) New starting compound: UDP <=> dUDP. dUDP + Thioredoxin disulfide + H2O <=> Thioredoxin + UDP (R02018, EC 1.17.4.1). Catalysed by ribonucleoside-diphosphate reductase alpha chain: nrdE; ribonucleoside-diphosphate reductase beta chain: nrdF.
(8) dUDP <=> dUTP. ATP + dUDP <=> ADP + dUTP (R02331, EC 2.7.4.6). Catalysed by nucleoside-diphosphate kinase: ndk.

[Siroheme biosynthesis, glutamyl-tRNA => siroheme (module M00846, complete in this genome)]
(1) L-Glutamyl-tRNA(Glu) <=> (S)-4-Amino-5-oxopentanoate. Reaction R04109 (hemA), as in step 1 of module M00926.
(2) (S)-4-Amino-5-oxopentanoate <=> 5-Aminolevulinate. Reaction R02272 (gsaB, C663_2655), as in step 2 of module M00926.
(3) 5-Aminolevulinate <=> Porphobilinogen. Reaction R00036 (hemB), as in step 3 of module M00926.
(4) Porphobilinogen <=> Hydroxymethylbilane. Reaction R00084 (hemC), as in step 4 of module M00926.
(5) Hydroxymethylbilane <=> Uroporphyrinogen III. Reaction R03165 (yjjA, nasF), as in step 5 of module M00926.
(6) Uroporphyrinogen III <=> Precorrin 2. 2 S-Adenosyl-L-methionine + Uroporphyrinogen III <=> 2 S-Adenosyl-L-homocysteine + Precorrin 2 (R03194, EC 2.1.1.107). Catalysed by uroporphyrin-III C-methyltransferase: sumT (C663_1605); uroporphyrinogen III methyltransferase / synthase: nasF.
(7) Precorrin 2 <=> Sirohydrochlorin. Precorrin 2 + NAD+ <=> Sirohydrochlorin + NADH + H+ (R03947, EC 1.3.1.76). Catalysed by precorrin-2 dehydrogenase: sirC (C663_1607).
(8) Sirohydrochlorin <=> Siroheme. Siroheme + 2 H+ <=> Fe2+ + Sirohydrochlorin (R02864, EC 4.99.1.4). Catalysed by sirohydrochlorin ferrochelatase: sirB (C663_1606).

[PreQ1 biosynthesis, GTP => 7-Aminomethyl-7-deazaguanine (module M00988, complete in this genome)]
(1) GTP <=> Formamidopyrimidine nucleoside triphosphate. GTP + H2O <=> Formamidopyrimidine nucleoside triphosphate (R00428, EC 3.5.4.16). Catalysed by GTP cyclohydrolase IA: folE (C663_2151); GTP cyclohydrolase IB: folE2 (C663_0324).
(2) Formamidopyrimidine nucleoside triphosphate <=> 2,5-Diaminopyrimidine nucleoside triphosphate. Formamidopyrimidine nucleoside triphosphate + H2O <=> 2,5-Diaminopyrimidine nucleoside triphosphate + Formate (R05046, EC 3.5.4.16). Catalysed by GTP cyclohydrolase IA: folE; GTP cyclohydrolase IB: folE2.
(3) 2,5-Diaminopyrimidine nucleoside triphosphate <=> 2,5-Diamino-6-(5'-triphosphoryl-3',4'-trihydroxy-2'-oxopentyl)-amino-4-oxopyrimidine (R05048, EC 3.5.4.16). Catalysed by GTP cyclohydrolase IA: folE; GTP cyclohydrolase IB: folE2.
(4) 2,5-Diamino-6-(5'-triphosphoryl-3',4'-trihydroxy-2'-oxopentyl)-amino-4-oxopyrimidine <=> 7,8-Dihydroneopterin 3'-triphosphate. 7,8-Dihydroneopterin 3'-triphosphate + H2O <=> 2,5-Diamino-6-(5'-triphosphoryl-3',4'-trihydroxy-2'-oxopentyl)-amino-4-oxopyrimidine (R04639, EC 3.5.4.16). Catalysed by GTP cyclohydrolase IA: folE; GTP cyclohydrolase IB: folE2.
(5) 7,8-Dihydroneopterin 3'-triphosphate <=> 6-Carboxy-5,6,7,8-tetrahydropterin. 7,8-Dihydroneopterin 3'-triphosphate + H2O <=> 6-Carboxy-5,6,7,8-tetrahydropterin + Acetaldehyde + Triphosphate (R09959, EC 4.1.2.50). Catalysed by 6-pyruvoyltetrahydropterin/6-carboxytetrahydropterin synthase: ygcM (C663_1414).
(6) 6-Carboxy-5,6,7,8-tetrahydropterin <=> 7-Carboxy-7-carbaguanine. 6-Carboxy-5,6,7,8-tetrahydropterin <=> 7-Carboxy-7-carbaguanine + Ammonia (R10002, EC 4.3.99.3). Catalysed by 7-carboxy-7-deazaguanine synthase: queE (C663_1415).
(7) 7-Carboxy-7-carbaguanine <=> 7-Cyano-7-carbaguanine. 2 ATP + Ammonia + 7-Carboxy-7-carbaguanine <=> 2 AMP + 2 Diphosphate + 7-Cyano-7-carbaguanine (R09978, EC 6.3.4.20). Catalysed by 7-cyano-7-deazaguanine synthase: queC (C663_1413).
(8) 7-Cyano-7-carbaguanine <=> 7-Aminomethyl-7-carbaguanine. 7-Aminomethyl-7-carbaguanine + 2 NADP+ <=> 7-Cyano-7-carbaguanine + 2 NADPH + 2 H+ (R07605, EC 1.7.1.13). Catalysed by 7-cyano-7-deazaguanine reductase: queF (C663_1416).

[Shikimate pathway, phosphoenolpyruvate + erythrose-4P => chorismate (module M00022, complete in this genome)]
(1) Phosphoenolpyruvate + D-Erythrose 4-phosphate <=> 2-Dehydro-3-deoxy-D-arabino-heptonate 7-phosphate. Phosphoenolpyruvate + D-Erythrose 4-phosphate + H2O <=> 2-Dehydro-3-deoxy-D-arabino-heptonate 7-phosphate + Orthophosphate (R01826, EC 2.5.1.54). Catalysed by 3-deoxy-7-phosphoheptulonate synthase / chorismate mutase: aroA (C663_2823).
(2) 2-Dehydro-3-deoxy-D-arabino-heptonate 7-phosphate <=> 3-Dehydroquinate. 2-Dehydro-3-deoxy-D-arabino-heptonate 7-phosphate <=> 3-Dehydroquinate + Orthophosphate (R03083, EC 4.2.3.4). Catalysed by 3-dehydroquinate synthase: aroB (C663_2143).
(3) 3-Dehydroquinate <=> 3-Dehydroshikimate. 3-Dehydroquinate <=> 3-Dehydroshikimate + H2O (R03084, EC 4.2.1.10). Catalysed by 3-dehydroquinate dehydratase I: aroC (C663_2185); 3-dehydroquinate dehydratase II: aroQ (C663_2330).
(4) 3-Dehydroshikimate <=> Shikimate. Shikimate + NADP+ <=> 3-Dehydroshikimate + NADPH + H+ (R02413, EC 1.1.1.25). Catalysed by shikimate dehydrogenase: aroD (C663_2450).
(5) Shikimate <=> Shikimate 3-phosphate. ATP + Shikimate <=> ADP + Shikimate 3-phosphate (R02412, EC 2.7.1.71). Catalysed by shikimate kinase: aroK (C663_0305).
(6) Shikimate 3-phosphate <=> 5-O-(1-Carboxyvinyl)-3-phosphoshikimate. Phosphoenolpyruvate + Shikimate 3-phosphate <=> Orthophosphate + 5-O-(1-Carboxyvinyl)-3-phosphoshikimate (R03460, EC 2.5.1.19). Catalysed by 3-phosphoshikimate 1-carboxyvinyltransferase: aroE (C663_2133).
(7) 5-O-(1-Carboxyvinyl)-3-phosphoshikimate <=> Chorismate. 5-O-(1-Carboxyvinyl)-3-phosphoshikimate <=> Chorismate + Orthophosphate (R01714, EC 4.2.3.5). Catalysed by chorismate synthase: aroF (C663_2144).

[UDP-MurNAc biosynthesis, Fru-6P => UDP-MurNAc (module M00995, complete in this genome)]
(1) D-Fructose 6-phosphate <=> D-Glucosamine 6-phosphate. L-Glutamine + D-Fructose 6-phosphate <=> L-Glutamate + D-Glucosamine 6-phosphate (R00768, EC 2.6.1.16). Catalysed by glutamine---fructose-6-phosphate transaminase (isomerizing): glmS (C663_0177).
(2) D-Glucosamine 6-phosphate <=> alpha-D-Glucosamine 1-phosphate. alpha-D-Glucosamine 1-phosphate <=> D-Glucosamine 6-phosphate (R02060, EC 5.4.2.10). Catalysed by phosphoglucosamine mutase: glmM (C663_0176).
(3) alpha-D-Glucosamine 1-phosphate <=> N-Acetyl-alpha-D-glucosamine 1-phosphate. Acetyl-CoA + alpha-D-Glucosamine 1-phosphate <=> CoA + N-Acetyl-alpha-D-glucosamine 1-phosphate (R05332, EC 2.3.1.157). Catalysed by bifunctional UDP-N-acetylglucosamine pyrophosphorylase / glucosamine-1-phosphate N-acetyltransferase: glmU (C663_0051).
(4) N-Acetyl-alpha-D-glucosamine 1-phosphate <=> UDP-N-acetyl-alpha-D-glucosamine. UTP + N-Acetyl-alpha-D-glucosamine 1-phosphate <=> Diphosphate + UDP-N-acetyl-alpha-D-glucosamine (R00416, EC 2.7.7.23). Catalysed by bifunctional UDP-N-acetylglucosamine pyrophosphorylase / glucosamine-1-phosphate N-acetyltransferase: glmU.
(5) UDP-N-acetyl-alpha-D-glucosamine <=> UDP-N-acetyl-3-(1-carboxyvinyl)-D-glucosamine. Phosphoenolpyruvate + UDP-N-acetyl-alpha-D-glucosamine <=> UDP-N-acetyl-3-(1-carboxyvinyl)-D-glucosamine + Orthophosphate (R00660, EC 2.5.1.7). Catalysed by UDP-N-acetylglucosamine 1-carboxyvinyltransferase: murAA (C663_3575), murAB (C663_3610).
(6) UDP-N-acetyl-3-(1-carboxyvinyl)-D-glucosamine <=> UDP-N-acetylmuramate. UDP-N-acetylmuramate + NAD+ <=> UDP-N-acetyl-3-(1-carboxyvinyl)-D-glucosamine + NADH + H+ (R03191, EC 1.3.1.98). Catalysed by UDP-N-acetylmuramate dehydrogenase: murB (C663_1567). Alternatively: UDP-N-acetylmuramate + NADP+ <=> UDP-N-acetyl-3-(1-carboxyvinyl)-D-glucosamine + NADPH + H+ (R03192, EC 1.3.1.98). Catalysed by UDP-N-acetylmuramate dehydrogenase: murB.

[Methylcitrate cycle (module M00982, complete in this genome)]
(1) Oxaloacetate + Propanoyl-CoA <=> 2-Methylcitrate. 2-Methylcitrate + CoA <=> Propanoyl-CoA + Oxaloacetate + H2O (R00931, EC 2.3.3.5). Catalysed by 2-methylcitrate synthase: citZ.
(2) 2-Methylcitrate <=> 2-Methyl-trans-aconitate. Reaction R11263. No gene is listed for this step.
(3) 2-Methyl-trans-aconitate <=> (Z)-But-2-ene-1,2,3-tricarboxylate. Reaction R11264. No gene is listed for this step.
* Alternative to steps 2-3: 2-Methylcitrate <=> (Z)-But-2-ene-1,2,3-tricarboxylate. 2-Methylcitrate <=> (Z)-But-2-ene-1,2,3-tricarboxylate + H2O (R04424, EC 4.2.1.79). Catalysed by 2-methylcitrate dehydratase: mmgE (C663_2294).
(4) (Z)-But-2-ene-1,2,3-tricarboxylate <=> (2S,3R)-3-Hydroxybutane-1,2,3-tricarboxylate. (2S,3R)-3-Hydroxybutane-1,2,3-tricarboxylate <=> (Z)-But-2-ene-1,2,3-tricarboxylate + H2O (R04425, EC 4.2.1.99). Catalysed by aconitate hydratase A / 2-methylisocitrate dehydratase: citB.
(5) (2S,3R)-3-Hydroxybutane-1,2,3-tricarboxylate <=> Succinate. (2S,3R)-3-Hydroxybutane-1,2,3-tricarboxylate <=> Pyruvate + Succinate (R00409, EC 4.1.3.30). Catalysed by methylisocitrate lyase: yqiQ (C663_2293).
(6) Succinate <=> Fumarate. Reaction R02164 (sdhA, sdhB, sdhC), as in step 8 of module M00009.
(7) Fumarate <=> (S)-Malate. Reaction R01082 (fumC), as in step 9 of module M00009.
(8) (S)-Malate <=> Oxaloacetate. Reaction R00342 (mdh), as in step 10 of module M00009.

[Bacilysin biosynthesis, prephenate => bacilysin (module M00787, complete in this genome)]
(1) Prephenate <=> 3-[(4R)-4-Hydroxycyclohexa-1,5-dien-1-yl]-2-oxopropanoate. Prephenate <=> 3-[(4R)-4-Hydroxycyclohexa-1,5-dien-1-yl]-2-oxopropanoate + CO2 (R10934, EC 4.1.1.100). Catalysed by prephenate decarboxylase: bacA (C663_3679).
(2) 3-[(4R)-4-Hydroxycyclohexa-1,5-dien-1-yl]-2-oxopropanoate <=> 3-[(1E,4R)-4-Hydroxycyclohex-2-en-1-ylidene]-2-oxopropanoate (R11065, EC 5.3.3.19). Catalysed by 3-[(4R)-4-hydroxycyclohexa-1,5-dien-1-yl]-2-oxopropanoate isomerase: bacB (C663_3678).
(3) 3-[(1E,4R)-4-Hydroxycyclohex-2-en-1-ylidene]-2-oxopropanoate <=> (3E)-3-[(1R,5R,6S)-5-Hydroxy-7-oxabicyclo[4.1.0]heptan-2-ylidene]-2-oxopropanoate. Reaction R11066. No gene is listed for this step.
(4) (3E)-3-[(1R,5R,6S)-5-Hydroxy-7-oxabicyclo[4.1.0]heptan-2-ylidene]-2-oxopropanoate <=> 3-[(1R,2S,5R,6S)-5-Hydroxy-7-oxabicyclo[4.1.0]heptan-2-yl]-2-oxopropanoate. (3E)-3-[(1R,5R,6S)-5-Hydroxy-7-oxabicyclo[4.1.0]heptan-2-ylidene]-2-oxopropanoate + NADH + H+ <=> 3-[(1R,2S,5R,6S)-5-Hydroxy-7-oxabicyclo[4.1.0]heptan-2-yl]-2-oxopropanoate + NAD+ (R11067). Catalysed by bacilysin biosynthesis oxidoreductase BacG: ywfH (C663_3673).
(5) 3-[(1R,2S,5R,6S)-5-Hydroxy-7-oxabicyclo[4.1.0]heptan-2-yl]-2-oxopropanoate <=> L-Dihydroanticapsin. 3-[(1R,2S,5R,6S)-5-Hydroxy-7-oxabicyclo[4.1.0]heptan-2-yl]-2-oxopropanoate + L-Phenylalanine <=> L-Dihydroanticapsin + Phenylpyruvate (R11068). Catalysed by bacilysin biosynthesis transaminase BacF: ywfG (C663_3674).
(6) L-Dihydroanticapsin <=> L-Anticapsin. L-Dihydroanticapsin + NAD+ <=> L-Anticapsin + NADH + H+ (R10917, EC 1.1.1.385). Catalysed by dihydroanticapsin dehydrogenase: bacC (C663_3677).
(7) L-Anticapsin <=> Bacilysin. L-Anticapsin + L-Alanine + ATP <=> Bacilysin + Orthophosphate + ADP (R11064, EC 6.3.2.49). Catalysed by L-alanine-L-anticapsin ligase: bacD (C663_3676).

[Pyrimidine deoxyribonucleotide biosynthesis, UDP => dTTP (module M00938, complete in this genome)]
(1) UDP <=> dUDP. Reaction R02018 (nrdE, nrdF), as in step 7 of module M00053.
(2) dUDP <=> dUTP. Reaction R02331 (ndk), as in step 8 of module M00053.
(3) dUTP <=> dUMP. dUTP + H2O <=> dUMP + Diphosphate (R02100, EC 3.6.1.23). Catalysed by dUTP diphosphatase: dut (C663_1822).
(4) dUMP <=> dTMP. dUMP + 5,10-Methylenetetrahydrofolate <=> Dihydrofolate + dTMP (R02101, EC 2.1.1.45). Catalysed by thymidylate synthase: thyA (C663_1823), thyA2 (C663_2054).
(5) dTMP <=> dTDP. ATP + dTMP <=> ADP + dTDP (R02094, EC 2.7.4.9). Catalysed by dTMP kinase: tmk (C663_0029).
(6) dTDP <=> dTTP. ATP + dTDP <=> ADP + dTTP (R02093, EC 2.7.4.6). Catalysed by nucleoside-diphosphate kinase: ndk.

[Guanine ribonucleotide biosynthesis, IMP => GDP,GTP (module M00050, complete in this genome)]
(1) IMP <=> Xanthosine 5'-phosphate. IMP + NAD+ + H2O <=> Xanthosine 5'-phosphate + NADH + H+ (R01130, EC 1.1.1.205). Catalysed by IMP dehydrogenase: guaB (C663_0011).
(2) Xanthosine 5'-phosphate <=> GMP. ATP + Xanthosine 5'-phosphate + Ammonia <=> AMP + Diphosphate + GMP (R01230, EC 6.3.5.2). Catalysed by GMP synthase (glutamine-hydrolysing): guaA (C663_0656). Alternatively: ATP + Xanthosine 5'-phosphate + L-Glutamine + H2O <=> AMP + Diphosphate + GMP + L-Glutamate (R01231, EC 6.3.5.2). Catalysed by GMP synthase (glutamine-hydrolysing): guaA.
(3) GMP <=> GDP. ATP + GMP <=> ADP + GDP (R00332, EC 2.7.4.8). Catalysed by guanylate kinase: gmk (C663_1612).
(4) GDP <=> GTP. ATP + GDP <=> ADP + GTP (R00330, EC 2.7.4.6). Catalysed by nucleoside-diphosphate kinase: ndk.

[Pyrimidine ribonucleotide biosynthesis, UMP => UDP/UTP,CDP/CTP (module M00052, complete in this genome)]
(1) UMP <=> UDP. ATP + UMP <=> ADP + UDP (R00158, EC 2.7.4.22). Catalysed by uridylate kinase: pyrH (C663_1697).
(2) UDP <=> UTP. ATP + UDP <=> ADP + UTP (R00156, EC 2.7.4.6). Catalysed by nucleoside-diphosphate kinase: ndk.
(3) UTP <=> CTP. ATP + UTP + Ammonia <=> ADP + Orthophosphate + CTP (R00571, EC 6.3.4.2). Catalysed by CTP synthase: pyrG (C663_3615). Alternatively: ATP + UTP + L-Glutamine + H2O <=> ADP + Orthophosphate + CTP + L-Glutamate (R00573, EC 6.3.4.2). Catalysed by CTP synthase: pyrG.
(4) CTP <=> CDP. ATP + CDP <=> ADP + CTP (R00570, EC 2.7.4.6). Catalysed by nucleoside-diphosphate kinase: ndk.

[Pantothenate biosynthesis, valine/L-aspartate => pantothenate (module M00119, complete in this genome)]
(1) L-Valine <=> 3-Methyl-2-oxobutanoic acid. Reaction R01214 (ilvE, ywaA), as in step 5 of module M00019.
(2) 3-Methyl-2-oxobutanoic acid <=> 2-Dehydropantoate. 5,10-Methylenetetrahydrofolate + 3-Methyl-2-oxobutanoic acid + H2O <=> Tetrahydrofolate + 2-Dehydropantoate (R01226, EC 2.1.2.11). Catalysed by 3-methyl-2-oxobutanoate hydroxymethyltransferase: panB (C663_2116).
(3) 2-Dehydropantoate <=> (R)-Pantoate. (R)-Pantoate + NADP+ <=> 2-Dehydropantoate + NADPH + H+ (R02472, EC 1.1.1.169). Catalysed by 2-dehydropantoate 2-reductase: ykpB2 (C663_1487), panE (C663_1554).
(4) New starting compound: L-Aspartate <=> beta-Alanine. L-Aspartate <=> beta-Alanine + CO2 (R00489, EC 4.1.1.11). Catalysed by aspartate 1-decarboxylase: panD (C663_2114).
(5) (R)-Pantoate + beta-Alanine <=> Pantothenate. ATP + (R)-Pantoate + beta-Alanine <=> AMP + Diphosphate + Pantothenate (R02473, EC 6.3.2.1). Catalysed by pantoate--beta-alanine ligase: panC (C663_2115).

[Coenzyme A biosynthesis, pantothenate => CoA (module M00120, complete in this genome)]
(1) Pantothenate <=> D-4'-Phosphopantothenate. ATP + Pantothenate <=> ADP + D-4'-Phosphopantothenate (R03018, EC 2.7.1.33). Catalysed by type I pantothenate kinase: coaA (C663_2256); type III pantothenate kinase: coaX (C663_0071).
(2) D-4'-Phosphopantothenate <=> (R)-4'-Phosphopantothenoyl-L-cysteine. CTP + D-4'-Phosphopantothenate + L-Cysteine <=> CMP + Diphosphate + (R)-4'-Phosphopantothenoyl-L-cysteine (R04231, EC 6.3.2.5). Catalysed by phosphopantothenoylcysteine decarboxylase / phosphopantothenate---cysteine ligase: coaBC (C663_1614).
(3) (R)-4'-Phosphopantothenoyl-L-cysteine <=> Pantetheine 4'-phosphate. (R)-4'-Phosphopantothenoyl-L-cysteine <=> Pantetheine 4'-phosphate + CO2 (R03269, EC 4.1.1.36). Catalysed by phosphopantothenoylcysteine decarboxylase / phosphopantothenate---cysteine ligase: coaBC.
(4) Pantetheine 4'-phosphate <=> Dephospho-CoA. ATP + Pantetheine 4'-phosphate <=> Diphosphate + Dephospho-CoA (R03035, EC 2.7.7.3). Catalysed by pantetheine-phosphate adenylyltransferase: coaD (C663_1546).
(5) Dephospho-CoA <=> CoA. ATP + Dephospho-CoA <=> ADP + CoA (R00130, EC 2.7.1.24). Catalysed by dephospho-CoA kinase: coaE (C663_2751).

[Biotin biosynthesis, pimeloyl-ACP/CoA => biotin (module M00123, complete in this genome)]
(1) Pimeloyl-[acyl-carrier protein] <=> 8-Amino-7-oxononanoate. Pimeloyl-[acyl-carrier protein] + L-Alanine <=> 8-Amino-7-oxononanoate + Acyl-carrier protein + CO2 (R10124, EC 2.3.1.47). Catalysed by 8-amino-7-oxononanoate synthase: bioF (C663_2867).
(2) New starting compound: Pimeloyl-CoA <=> 8-Amino-7-oxononanoate. Pimeloyl-CoA + L-Alanine <=> 8-Amino-7-oxononanoate + CoA + CO2 (R03210, EC 2.3.1.47). Catalysed by 8-amino-7-oxononanoate synthase: bioF.
(3) 8-Amino-7-oxononanoate <=> 7,8-Diaminononanoate. Reaction R03231. No gene is listed for this step.
* Alternative to step 3: 8-Amino-7-oxononanoate <=> 7,8-Diaminononanoate. L-Lysine + 8-Amino-7-oxononanoate <=> L-2-Aminoadipate 6-semialdehyde + 7,8-Diaminononanoate (R10699, EC 2.6.1.105). Catalysed by lysine---8-amino-7-oxononanoate aminotransferase: bioK (C663_2868).
(4) 7,8-Diaminononanoate <=> Dethiobiotin. ATP + 7,8-Diaminononanoate + CO2 <=> ADP + Orthophosphate + Dethiobiotin (R03182, EC 6.3.3.3). Catalysed by dethiobiotin synthetase: bioD (C663_2866).
(5) Dethiobiotin <=> Biotin. Dethiobiotin + Sulfur donor + 2 S-Adenosyl-L-methionine + 2 e- + 2 H+ <=> Biotin + 2 L-Methionine + 2 5'-Deoxyadenosine (R01078, EC 2.8.1.6). Catalysed by biotin synthase: bioB (C663_2865).

[Galacturonate degradation, bacteria, galacturonate => pyruvate + glyceraldehyde-3P (module M00631, complete in this genome)]
(1) D-Galacturonate <=> D-Tagaturonate (R01983, EC 5.3.1.12). Catalysed by glucuronate isomerase: uxaC (C663_1262).
(2) D-Tagaturonate <=> D-Altronate. D-Altronate + NAD+ <=> D-Tagaturonate + NADH + H+ (R02555, EC 1.1.1.58). Catalysed by tagaturonate reductase: uxaB (C663_1270).
(3) D-Altronate <=> 2-Dehydro-3-deoxy-D-gluconate. D-Altronate <=> 2-Dehydro-3-deoxy-D-gluconate + H2O (R01540, EC 4.2.1.7). Catalysed by altronate hydrolase: uxaA (C663_1271).
(4) 2-Dehydro-3-deoxy-D-gluconate <=> 2-Dehydro-3-deoxy-6-phospho-D-gluconate. ATP + 2-Dehydro-3-deoxy-D-gluconate <=> ADP + 2-Dehydro-3-deoxy-6-phospho-D-gluconate (R01541, EC 2.7.1.45). Catalysed by 2-dehydro-3-deoxygluconokinase: kdgK (C663_2084).
(5) 2-Dehydro-3-deoxy-6-phospho-D-gluconate <=> Pyruvate + D-Glyceraldehyde 3-phosphate. 2-Dehydro-3-deoxy-6-phospho-D-gluconate <=> D-Glyceraldehyde 3-phosphate + Pyruvate (R05605, EC 4.1.2.14). Catalysed by 2-dehydro-3-deoxyphosphogluconate aldolase / (4S)-4-hydroxy-2-oxoglutarate aldolase: kdgA (C663_2083).

[Glycogen biosynthesis, glucose-1P => glycogen/starch (module M00854, complete in this genome)]
(1) D-Glucose 1-phosphate <=> UDP-glucose. UTP + D-Glucose 1-phosphate <=> Diphosphate + UDP-glucose (R00289, EC 2.7.7.9). Catalysed by UTP--glucose-1-phosphate uridylyltransferase: gtaB (C663_1874), ytdA (C663_2934).
(2) UDP-glucose <=> Amylose. UDP-glucose + Amylose <=> UDP + Amylose (R00292, EC 2.4.1.11). Catalysed by glycogen synthase: C663_2374.
(3) From the substrate of step 1: D-Glucose 1-phosphate <=> ADP-glucose. ATP + D-Glucose 1-phosphate <=> Diphosphate + ADP-glucose (R00948, EC 2.7.7.27). Catalysed by glucose-1-phosphate adenylyltransferase: glgC (C663_2946).
(4) ADP-glucose <=> Amylose. ADP-glucose + Amylose <=> ADP + Amylose (R02421, EC 2.4.1.21). Catalysed by starch synthase: glgA (C663_2944).
(5) Amylose <=> Starch (R02110, EC 2.4.1.18). Catalysed by 1,4-alpha-glucan branching enzyme: glgB (C663_2947).

[Molybdenum cofactor biosynthesis, GTP => molybdenum cofactor (module M00880, complete in this genome)]
(1) GTP <=> (8S)-3',8-Cyclo-7,8-dihydroguanosine 5'-triphosphate. GTP + S-Adenosyl-L-methionine + Reduced acceptor <=> (8S)-3',8-Cyclo-7,8-dihydroguanosine 5'-triphosphate + 5'-Deoxyadenosine + L-Methionine + Acceptor (R09394, EC 4.1.99.22). Catalysed by GTP 3',8-cyclase: moaA (C663_3566).
(2) (8S)-3',8-Cyclo-7,8-dihydroguanosine 5'-triphosphate <=> Precursor Z. (8S)-3',8-Cyclo-7,8-dihydroguanosine 5'-triphosphate + H2O <=> Precursor Z + Diphosphate (R11372, EC 4.6.1.17). Catalysed by cyclic pyranopterin monophosphate synthase: moaC (C663_0579).
(3) Precursor Z <=> Molybdopterin. Precursor Z + 2 Thiocarboxy-[sulfur-carrier protein] <=> Molybdopterin + 2 Sulfur-carrier protein (R09395, EC 2.8.1.12). Catalysed by molybdopterin synthase catalytic subunit: moaE (C663_1472).
(4) Molybdopterin <=> Adenylated molybdopterin. ATP + Molybdopterin <=> Diphosphate + Adenylated molybdopterin (R09726, EC 2.7.7.75). Catalysed by molybdopterin adenylyltransferase: moaB (C663_2793).
(5) Adenylated molybdopterin <=> Molybdoenzyme molybdenum cofactor. Adenylated molybdopterin + Molybdate <=> Molybdoenzyme molybdenum cofactor + AMP + H2O (R09735, EC 2.10.1.1). Catalysed by molybdopterin molybdotransferase: moeA (C663_1470).

[Adenine ribonucleotide biosynthesis, IMP => ADP,ATP (module M00049, complete in this genome)]
(1) IMP <=> N6-(1,2-Dicarboxyethyl)-AMP. GTP + IMP + L-Aspartate <=> GDP + Orthophosphate + N6-(1,2-Dicarboxyethyl)-AMP (R01135, EC 6.3.4.4). Catalysed by adenylosuccinate synthase: purA (C663_3960).
(2) N6-(1,2-Dicarboxyethyl)-AMP <=> AMP. N6-(1,2-Dicarboxyethyl)-AMP <=> Fumarate + AMP (R01083, EC 4.3.2.2). Catalysed by adenylosuccinate lyase: purB.
(3) AMP <=> ADP. ATP + AMP <=> 2 ADP (R00127, EC 2.7.4.3). Catalysed by adenylate kinase: adk (C663_0136).
(4) ADP <=> ATP. ATP + NDP <=> ADP + Nucleoside triphosphate (R00331, EC 2.7.4.6). Catalysed by nucleoside-diphosphate kinase: ndk.

[Polyamine biosynthesis, arginine => agmatine => putrescine => spermidine (module M00133, complete in this genome)]
(1) L-Arginine <=> Agmatine. L-Arginine <=> Agmatine + CO2 (R00566, EC 4.1.1.19). Catalysed by arginine decarboxylase: speA (C663_1507).
(2) Agmatine <=> Putrescine. Agmatine + H2O <=> Putrescine + Urea (R01157, EC 3.5.3.11). Catalysed by agmatinase: speB (C663_3654).
(3) New starting compound: S-Adenosyl-L-methionine <=> S-Adenosylmethioninamine. S-Adenosyl-L-methionine + H+ <=> S-Adenosylmethioninamine + CO2 (R00178, EC 4.1.1.50). Catalysed by S-adenosylmethionine decarboxylase: speH (C663_2746).
(4) S-Adenosylmethioninamine + Putrescine <=> Spermidine. S-Adenosylmethioninamine + Putrescine <=> 5'-Methylthioadenosine + Spermidine (R01920, EC 2.5.1.16). Catalysed by spermidine synthase: speE (C663_3655).

[Formaldehyde assimilation, ribulose monophosphate pathway (module M00345, complete in this genome)]
(1) D-Ribulose 5-phosphate + Formaldehyde <=> D-arabino-Hex-3-ulose 6-phosphate (R05338, EC 4.1.2.43). Catalysed by 3-hexulose-6-phosphate synthase: hxlA (C663_0338).
(2) D-arabino-Hex-3-ulose 6-phosphate <=> D-Fructose 6-phosphate (R05339, EC 5.3.1.27). Catalysed by 6-phospho-3-hexuloisomerase: hxlB1 (C663_0336), hxlB2 (C663_0337).
(3) D-Fructose 6-phosphate <=> D-Fructose 1,6-bisphosphate. Reaction R00756 (pfkA), as in step 3 of module M00001.
(4) D-Fructose 1,6-bisphosphate <=> D-Glyceraldehyde 3-phosphate. Reaction R01068 (fbaA), as in step 4 of module M00001.

[Histidine degradation, histidine => N-formiminoglutamate => glutamate (module M00045, complete in this genome)]
(1) L-Histidine <=> Urocanate. L-Histidine <=> Urocanate + Ammonia (R01168, EC 4.3.1.3). Catalysed by histidine ammonia-lyase: hutH (C663_3855).
(2) Urocanate <=> 4-Imidazolone-5-propanoate. 4-Imidazolone-5-propanoate <=> Urocanate + H2O (R02914, EC 4.2.1.49). Catalysed by urocanate hydratase: hutU (C663_3856).
(3) 4-Imidazolone-5-propanoate <=> N-Formimino-L-glutamate. 4-Imidazolone-5-propanoate + H2O <=> N-Formimino-L-glutamate (R02288, EC 3.5.2.7). Catalysed by imidazolonepropionase: hutI (C663_3857).
(4) N-Formimino-L-glutamate <=> N-Formyl-L-glutamate. Reaction R02286. No gene is listed for this step.
(5) N-Formyl-L-glutamate <=> L-Glutamate. Reaction R00525. No gene is listed for this step.
* Alternative to steps 4-5: N-Formimino-L-glutamate <=> L-Glutamate. N-Formimino-L-glutamate + H2O <=> L-Glutamate + Formamide (R02285, EC 3.5.3.8). Catalysed by formiminoglutamase: hutG (C663_3858).

[Assimilatory sulfate reduction, sulfate => H2S (module M00176, complete in this genome)]
(1) Sulfate <=> Adenylyl sulfate. ATP + Sulfate <=> Diphosphate + Adenylyl sulfate (R00529, EC 2.7.7.4). Catalysed by sulfate adenylyltransferase: yitA (C663_1115), sat (C663_1603).
(2) Adenylyl sulfate <=> 3'-Phosphoadenylyl sulfate. ATP + Adenylyl sulfate <=> ADP + 3'-Phosphoadenylyl sulfate (R00509, EC 2.7.1.25). Catalysed by adenylylsulfate kinase: yisZ (C663_1114), cysC (C663_1604).
(3) 3'-Phosphoadenylyl sulfate <=> Sulfite. Thioredoxin + 3'-Phosphoadenylyl sulfate <=> Thioredoxin disulfide + Sulfite + Adenosine 3',5'-bisphosphate (R02021, EC 1.8.4.8). Catalysed by phosphoadenosine phosphosulfate reductase: yitB (C663_1116), cysH (C663_1601).
(4) Sulfite <=> Hydrogen sulfide. Hydrogen sulfide + 3 NADP+ + 3 H2O <=> Sulfite + 3 NADPH + 3 H+ (R00858, EC 1.8.1.2). Catalysed by sulfite reductase (NADPH) flavoprotein alpha-component: cysJ (C663_3213); sulfite reductase (NADPH) hemoprotein beta-component: cysI (C663_3212).

[Betaine biosynthesis, choline => betaine (module M00555, complete in this genome)]
(1) Choline <=> Betaine aldehyde. Choline + NAD+ <=> Betaine aldehyde + NADH + H+ (R08557, EC 1.1.1.1). Catalysed by choline dehydrogenase: gbsB (C663_2956). Alternatively: Choline + NADP+ <=> Betaine aldehyde + NADPH + H+ (R08558, EC 1.1.1.1). Catalysed by choline dehydrogenase: gbsB.
(2) Betaine aldehyde <=> Betaine. Betaine aldehyde + NAD+ + H2O <=> Betaine + NADH + 2 H+ (R02565, EC 1.2.1.8). Catalysed by betaine-aldehyde dehydrogenase: gbsA (C663_2957). Alternatively: Betaine aldehyde + NADP+ + H2O <=> Betaine + NADPH + 2 H+ (R02566, EC 1.2.1.8). Catalysed by betaine-aldehyde dehydrogenase: gbsA.

[Glycine cleavage system (module M00621, complete in this genome)]
(1) Glycine + Lipoylprotein <=> [Protein]-S8-aminomethyldihydrolipoyllysine + CO2 (R03425, EC 1.4.4.2). Catalysed by glycine cleavage system P protein (glycine dehydrogenase) subunit 1: gcvPA (C663_2339); glycine cleavage system P protein (glycine dehydrogenase) subunit 2: gcvPB (C663_2338).
(2) [Protein]-S8-aminomethyldihydrolipoyllysine + Tetrahydrofolate <=> Dihydrolipoylprotein + 5,10-Methylenetetrahydrofolate + Ammonia (R04125, EC 2.1.2.10). Catalysed by glycine cleavage system T protein (aminomethyltransferase): gcvT (C663_2340).
(3) Dihydrolipoylprotein <=> Lipoylprotein. Dihydrolipoylprotein + NAD+ <=> Lipoylprotein + NADH + H+ (R03815, EC 1.8.1.4). Catalysed by dihydrolipoyl dehydrogenase: acoL, pdhD, lpdV.
